Oscillatoria_nigro-viridis_PCC_7112_net_KBase_model (jackmeersman/ComputationalBiologyResearch): Geraniol degradation
Organism: an organism or community that the file does not name
3 reactions and 1 gene.
The model file names no subsystems; reactions are grouped by the subsystem or pathway that their identifiers have in BiGG, VMH, KEGG or MetaCyc, so a group may be only a fragment of its pathway.

reaction | equation | compartment | EC | gene rule | PMID
rxn07875_c0: rxn07875 | H2O + NAD + Geranial <=> NADH + 2 H+ + Geranic acid | cytosol_0 | 1.2.1.-, 1.2.1.86 | kb|g.26006.CDS.7215 | -
rxn07876_c0: rxn07876 | H2O + NAD + (R)-(+)-Citronellal <=> NADH + 2 H+ + Citronellate | cytosol_0 | 1.2.1.- | kb|g.26006.CDS.7215 | -
rxn07885_c0: rxn07885 | H2O + NAD + (S)-(-)-Citronellal <=> NADH + 2 H+ + Citronellate | cytosol_0 | 1.2.1.- | kb|g.26006.CDS.7215 | -